De Novo Triacylglycerol Biosynthesis TG(18:0/20:2(11Z,14Z)/22:5(7Z,10Z,13Z,16Z,19Z)) (SMP0074739, PW075755)

Organism: Bos taurus
Category: Metabolic

Summary:
A triglyceride (TG, triacylglycerol, TAG, or triacylglyceride) is an ester derived from glycerol and three fatty acids. Triglycerides are the main constituents of body fat in humans and other animals, as well as vegetable fat. They are also present in the blood to enable the bidirectional transference of adipose fat and blood glucose from the liver, and are a major component of human skin oils (Wikipedia). De novo biosynthesis of triglycerides is also known as the phosphatidic acid pathway, and it is mainly associated with the liver and adipose tissue. All membrane-localized enzymes are coloured dark green in the image. First, dihydroxyacetone phosphate (or glycerone phosphate) from glycolysis is used by the cytosolic enzyme glycerol-3-phosphate dehydrogenase [NAD(+)] to synthesize sn-glycerol 3-phosphate. Second, the mitochondrial outer membrane enzyme glycerol-3-phosphate acyltransferase esterifies an acyl-group to the sn-1 position of sn-glycerol 3-phosphate to form 1-acyl-sn-glycerol 3-phosphate (lysophosphatidic acid or LPA). The next three steps are localized to the endoplasmic reticulum membrane. The enzyme 1-acyl-sn-glycerol-3-phosphate acyltransferase converts LPA into phosphatidic acid (1,2-diacyl-sn-glycerol 3-phosphate) by esterifying an acyl-group to the sn-2 position of the glycerol backbone. Next, magnesium-dependent phosphatidate phosphatase catalyzes the conversion of phosphatidic acid into diacylglycerol. Last, the enzyme diacylglycerol O-acyltransferase synthesizes triacylglycerol from diacylglycerol and a fatty acyl-CoA.

Steps:
1. NADH + Dihydroxyacetone phosphate + Hydrogen Ion => NAD + Glycerol 3-phosphate; enzyme: Glycerol-3-phosphate dehydrogenase [NAD(+)], cytoplasmic (GPD1)
2. Stearoyl-CoA + Glycerol 3-phosphate => Coenzyme A + LPA(18:0/0:0); enzyme: Dihydroxyacetone phosphate acyltransferase (GNPAT)
3. Transport: LPA(18:0/0:0) [Mitochondrial Outer Membrane] => LPA(18:0/0:0) [Endoplasmic Reticulum Membrane]
4. LPA(18:0/0:0) + Eicosadienoyl-CoA => Coenzyme A + PA(18:0/20:2(11Z,14Z)); enzyme: 1-acyl-sn-glycerol-3-phosphate acyltransferase alpha (AGPAT1)
5. Water + PA(18:0/20:2(11Z,14Z)) => Phosphate + DG(18:0/20:2(11Z,14Z)/0:0); enzyme: Lipin 1 (LPIN1)
6. Clupanodonoyl-CoA + DG(18:0/20:2(11Z,14Z)/0:0) => Coenzyme A + TG(18:0/20:2(11Z,14Z)/22:5(7Z,10Z,13Z,16Z,19Z)); enzyme: Diacylglycerol O-acyltransferase 1 (DGAT1)

Linked pathways:
Glycolysis via Dihydroxyacetone phosphate

Proteins:
Glycerol-3-phosphate dehydrogenase [NAD(+)], cytoplasmic (GPD1, Q5EA88); Dihydroxyacetone phosphate acyltransferase (GNPAT, A4IF87); Lipin 1 (LPIN1, E1BPE8); Diacylglycerol O-acyltransferase 1 (DGAT1, Q8MK44); 1-acyl-sn-glycerol-3-phosphate acyltransferase alpha (AGPAT1, Q95JH2)

Metabolites:
Clupanodonoyl-CoA; Coenzyme A; DG(18:0/20:2(11Z,14Z)/0:0); Dihydroxyacetone phosphate; Eicosadienoyl-CoA; Glycerol 3-phosphate; Hydrogen Ion; LPA(18:0/0:0); NAD; NADH; PA(18:0/20:2(11Z,14Z)); Phosphate; Stearoyl-CoA; TG(18:0/20:2(11Z,14Z)/22:5(7Z,10Z,13Z,16Z,19Z)); Water